beta-Alanine metabolism in Comamonas testosteroni CNB-2
Subsystem of AGORA 1.03 Comamonas testosteroni CNB-2, a genome-scale metabolic model of Comamonas testosteroni CNB-2. It holds 5 reactions and 5 genes.

- 4-Aminobutanal + H2O + NAD+ -> 4-Aminobutanoate + 2 H+ + NADH in the cytosol. Aminobutyraldehyde Dehydrogenase (EC 1.2.1.-, 1.2.1.19, 1.2.1.3), encoded by (g.2973.peg.4855 or g.2973.peg.2726) or g.2973.peg.68.
- 4-Aminobutanal + H2O + NADP+ <-> 4-Aminobutanoate + 2 H+ + NADPH in the cytosol. 4-Aminobutyraldehyde:nad[c]+ oxidoreductase, encoded by g.2973.peg.2726 or g.2973.peg.4855.
- L-aspartate(1-) + H+ -> beta-alanine + CO2 in the cytosol. Aspartate 1-Decarboxylase (EC 4.1.1.11, 4.1.1.15), encoded by 688245.4.peg.4086.
- beta-alanine + pyruvate <-> L-alanine + 3-oxopropanoate in the cytosol. B-alanine-pyruvate aminotransferase (EC 2.6.1.18), encoded by g.2973.peg.4647.
- beta-Aminopropion aldehyde + H2O + NAD+ -> beta-alanine + 2 H+ + NADH in the cytosol. Beta-Aminopropion Aldehyde:NAD+ Oxidoreductase, encoded by g.2973.peg.2726 or g.2973.peg.4855.

Genes: g.2973.peg.4855, g.2973.peg.2726, g.2973.peg.68, g.2973.peg.4647, 688245.4.peg.4086